Valine, leucine and isoleucine biosynthesis in Corynebacterium jeikeium
Subsystem of 38289.55 (emmamglass/PATHGENN), a genome-scale metabolic model of Corynebacterium jeikeium. It holds 17 reactions and 11 genes.
The model file names no subsystems; reactions are grouped by the subsystem or pathway that their identifiers have in BiGG, VMH, KEGG or MetaCyc, so a group may be only a fragment of its pathway.
The model names genes by KEGG entries, such as mip:AXH82_03550. These are probably homologs, not this organism's own genes.

- L-Valine + Pyruvate <-> 3-Methyl-2-oxobutanoate + L-Alanine in the cytosol. Valine--Pyruvate Aminotransferase (EC 2.6.1.66), encoded by mip:AXH82_03550 or coa:DR71_904.
- H2O + Acetyl-CoA + 3-Methyl-2-oxobutanoate -> 2-Isopropylmalate + CoA + H+ in the cytosol. 2-Isopropylmalate Synthase (EC 2.3.3.13, 4.1.3.12), encoded by coa:DR71_1236.
- 2-Isopropylmalate <-> H2O + 2-Isopropylmaleate in the cytosol. Isopropylmalate Isomerase (EC 4.2.1.33), encoded by coa:DR71_1957 or coa:DR71_1956.
- 3-Isopropylmalate <-> 2-Isopropylmaleate + H2O in the cytosol. Isopropylmalate Isomerase (EC 4.2.1.33), encoded by coa:DR71_1957 or coa:DR71_1956.
- 2 Pyruvate + H+ -> CO2 + (2S)-2-hydroxy-2-methyl-3-oxobutanoate in the cytosol. (S)-2-acetolactate pyruvate-lyase (carboxylating) (EC 2.2.1.6, 4.1.3.18), encoded by coa:DR71_1919 or coa:DR71_1918 or coa:DR71_358.
- NADPH + H+ + (2S)-2-hydroxy-2-methyl-3-oxobutanoate <-> (2R)-2,3-dihydroxy-3-methylbutanoate + NADP in the cytosol. (R)-2,3-Dihydroxy-3-methylbutanoate:NADP+ oxidoreductase (isomerizing) (EC 1.1.1.86), encoded by coa:DR71_1920.
- (2R)-2,3-dihydroxy-3-methylbutanoate -> H2O + 3-Methyl-2-oxobutanoate in the cytosol. (R)-2,3-Dihydroxy-3-methylbutanoate hydro-lyase (EC 4.2.1.9), encoded by coa:DR71_1915.
- (2S)-2-hydroxy-2-methyl-3-oxobutanoate <-> 2-Oxo-3-hydroxyisovalerate in the cytosol. (S)-2-Acetolactate methylmutase (EC 1.1.1.86, 5.4.99.3), encoded by coa:DR71_1920.
- NADP + 2,3-Dihydroxy-isovalerate <-> NADPH + H+ + 2-Oxo-3-hydroxyisovalerate in the cytosol. (R)-2,3-Dihydroxy-3-methylbutanoate:NADP+ oxidoreductase (EC 1.1.1.86), encoded by coa:DR71_1920.
- 2,3-Dihydroxy-3-methylvalerate + NADP <-> NADPH + H+ + (R)-3-Hydroxy-3-methyl-2-oxopentanoate in the cytosol. (R)-2,3-Dihydroxy-3-methylpentanoate:NADP+ oxidoreductase (EC 1.1.1.86), encoded by coa:DR71_1920.
- 2-Aceto-2-hydroxybutanoate <-> (R)-3-Hydroxy-3-methyl-2-oxopentanoate in the cytosol. (S)-2-Aceto-2-hydroxybutanoate:NADP+ oxidoreductase (isomerizing) (EC 1.1.1.86, 5.4.99.3), encoded by coa:DR71_1920.
- 2,3-Dihydroxy-3-methylvalerate -> 3MOP + H2O in the cytosol. Dihydroxy-Acid Dehydratase (EC 4.2.1.9), encoded by coa:DR71_1915.
- D-Citramalate <-> H2O + Citraconate in the cytosol. (R)-2-Methylmalate Hydro-Lyase (EC 4.2.1.35), encoded by coa:DR71_1957 or coa:DR71_1956.
- Citraconate + H2O <-> D-erythro-3-Methylmalate in the cytosol. 2-methylmaleate hydratase, encoded by coa:DR71_1957 or coa:DR71_1956.
- NAD + D-erythro-3-Methylmalate -> NADH + CO2 + 2-Oxobutyrate in the cytosol. (2R,3S)-3-methylmalate:NAD+ oxidoreductase (EC 1.1.1.85), encoded by coa:DR71_1927.
- Pyruvate + H+ + 2-Oxobutyrate <-> CO2 + 2-Aceto-2-hydroxybutanoate in the cytosol. Acetolactate Synthase (EC 2.2.1.6), encoded by coa:DR71_1919 or coa:DR71_1918 or coa:DR71_358.
- NAD + 3-Isopropylmalate <-> 2-isopropyl-3-oxosuccinate + NADH + H+ in the cytosol. (2R,3S)-3-isopropylmalate:NAD+ oxidoreductase (EC 1.1.1.85), encoded by coa:DR71_1927.